Heme synthesis in Capnocytophaga ochracea DSM 7271
Subsystem of AGORA 1.03 Capnocytophaga ochracea DSM 7271, a genome-scale metabolic model of Capnocytophaga ochracea DSM 7271. It holds 7 reactions and 6 genes.

1. Ferrochelatase, Cytosol
   Fe2+ + Protoporphyrin => 2 H+ + Protoheme  (cytosol)
   Genes: g.1959.peg.112

2. glutamate-1-semialdehyde aminotransferase, EC 5.4.3.8
   L-Glutamate 1-semialdehyde <=> 5-Amino-4-oxopentanoate  (cytosol)
   Genes: g.1959.peg.2007

3. Porphobilinogen Synthase, EC 4.2.1.24
   2 5-Amino-4-oxopentanoate => 2 H2O + H+ + Porphobilinogen  (cytosol)
   Genes: g.1959.peg.460

4. Hydroxymethylbilane Synthase, EC 2.5.1.61, 4.3.1.8
   H2O + 4 Porphobilinogen => Hydroxymethylbilane + 4 Ammonium  (cytosol)
   Genes: g.1959.peg.456

5. Uroporphyrinogen-Iii Synthase, EC 4.2.1.75
   Hydroxymethylbilane => H2O + Uroporphyrinogen III  (cytosol)
   Genes: g.1959.peg.1106

6. Uroporphyrinogen Decarboxylase (Uroporphyrinogen Iii), EC 4.1.1.37
   4 H+ + Uroporphyrinogen III => 4 CO2 + Coproporphyrinogen III  (cytosol)
   Genes: g.1959.peg.2132

7. uroporphyrinogen decarboxylase (uroporphyrinogen I)
   UroporphyrinogenI + 4 H+ => 4 CO2 + Coproporphyrinogen I  (cytosol)
   Genes: g.1959.peg.2132